AGORA 1.03 Bifidobacterium bifidum BGN4: Methionine and cysteine metabolism
Organism: Bifidobacterium bifidum BGN4
18 reactions and 14 genes.

- 5 Methyltetrahydropteroyltri L glutamate + S-Adenosyl-L-homocysteine + H+ ⇌ S-Adenosyl-L-methionine + Tetrahydropteroyltri L glutamate in the cytosol. Methyltransferase, encoded by 484020.6.peg.882.
- S-Adenosyl-L-homocysteine + H2O ⇌ Adenine + S-Ribosyl-L-homocysteine in the cytosol. S-adenosylhomocysteine nucleosidase reversible (EC 3.2.2.9), encoded by 484020.6.peg.1608 and 484020.6.peg.1608.
- S-Ribosyl-L-homocysteine → 4,5-dihydroxy-2,3-pentanedione + L-homocysteine in the cytosol. S-ribosylhomocysteine cleavage enzyme (EC 4.4.1.21), encoded by 484020.6.peg.1342.
- O-Acetyl-L-homoserine + Reduced thioredoxin + thiosulfate(2-) ⇌ acetate + H+ + L-homocysteine + Sulfite + Oxidized thioredoxin in the cytosol. O-Acetyl-L-homoserine acetate-lyase, encoded by 484020.6.peg.1163 or 484020.6.peg.1368 or 484020.6.peg.1416.
- O-Acetyl-L-serine + Reduced thioredoxin + thiosulfate(2-) ⇌ acetate + L-cysteine + H+ + Sulfite + Oxidized thioredoxin in the cytosol. cysteine synthase (Thiosulfate), encoded by 484020.6.peg.1345.
- L-cysteine + H2O → Hydrogen sulfide + Ammonium + pyruvate in the cytosol. Cysteine Desulfhydrase (EC 4.4.1.1, 4.4.1.28, 4.4.1.8), encoded by 484020.6.peg.1344 or 484020.6.peg.1370.
- O-Acetyl-L-homoserine + Hydrogen sulfide → acetate + H+ + L-homocysteine in the cytosol. O-acetylhomoserine (thiol)-lyase (EC 2.5.1.49), encoded by 484020.6.peg.1163 or 484020.6.peg.1368 or 484020.6.peg.1416.
- L-homocysteine + L-serine → L-cystathionine + H2O in the cytosol. Cystathionine Beta-Synthase (EC 4.2.1.22), encoded by 484020.6.peg.1345.
- L-cystathionine + H2O → 2-Oxobutanoate + L-cysteine + Ammonium in the cytosol. Cystathionine G-Lyase (EC 4.4.1.1), encoded by 484020.6.peg.1344 or 484020.6.peg.1370.
- L-cysteine + L-homocysteine → L-cystathionine + Hydrogen sulfide in the cytosol. Cystathionine Beta-Synthase (sulfide-forming), no gene assigned.
- L-cystathionine + H2O → L-homocysteine + Ammonium + pyruvate in the cytosol. cystathionine b-lyase (EC 4.4.1.8), encoded by 484020.6.peg.1178.
- 5 Methyltetrahydropteroyltri L glutamate + L-homocysteine → L-methionine + Tetrahydropteroyltri L glutamate in the cytosol. 5 methyltetrahydropteroyltriglutamate homocysteine S methyltransferase, encoded by 484020.6.peg.882.
- ATP + H2O + L-methionine → S-Adenosyl-L-methionine + phosphate + Diphosphate in the cytosol. Methionine Adenosyltransferase (EC 2.5.1.6), encoded by 484020.6.peg.1162 or 484020.6.peg.620.
- O-Acetyl-L-serine + Hydrogen sulfide → acetate + L-cysteine + H+ in the cytosol. cysteine synthase (EC 2.5.1.47, 2.5.1.65), encoded by 484020.6.peg.1345.
- Hydrogen sulfide + O-Succinyl-L-homoserine → H+ + L-homocysteine + Succinate in the cytosol. O-succinylhomoserine lyase (H2S), irreversible (EC 2.5.1.-, 2.5.1.48), encoded by 484020.6.peg.1163 or 484020.6.peg.1368 or 484020.6.peg.1416.
- L-homoserine + Succinyl-CoA → CoA + O-Succinyl-L-homoserine in the cytosol. homoserine O-succinyltransferase (EC 2.3.1.46), encoded by 484020.6.peg.1656.
- Acetyl-CoA + L-serine → O-Acetyl-L-serine + CoA in the cytosol. Serine acetyltransferase (EC 2.3.1.30), no gene assigned.
- L-serine → Ammonium + pyruvate in the cytosol. L-Serine Ammonia-Lyase Ec:4.3.1.17, encoded by 484020.6.peg.722.